De Novo Triacylglycerol Biosynthesis TG(16:1(9Z)/20:3(8Z,11Z,14Z)/18:1(9Z)) (PW141825)

Organism: Mus musculus
Category: Metabolic
Propagated by homology from PW033790

Description
A triglyceride (TG, triacylglycerol, TAG, or triacylglyceride) is an ester derived from glycerol and three fatty acids. Triglycerides are the main constituents of body fat in humans and other animals, as well as vegetable fat. They are also present in the blood to enable the bidirectional transference of adipose fat and blood glucose from the liver, and are a major component of human skin oils. (Wikipedia) De novo biosynthesis of triglycerides is also known as the phosphatidic acid pathway, and it is mainly associated with the liver and adipose tissue. All membrane-localized enzymes are coloured dark green in the image. First, dihydroxyacetone phosphate (or glycerone phosphate) from glycolysis is used by the cytosolic enzyme glycerol-3-phosphate dehydrogenase [NAD(+)] to synthesize sn-glycerol 3-phosphate. Second, the mitochondrial outer membrane enzyme glycerol-3-phosphate acyltransferase esterifies an acyl-group to the sn-1 position of sn-glycerol 3-phosphate to form 1-acyl-sn-glycerol 3-phosphate (lysophosphatidic acid or LPA). The next three steps are localized to the endoplasmic reticulum membrane. The enzyme 1-acyl-sn-glycerol-3-phosphate acyltransferase converts LPA into phosphatidic acid (1,2-diacyl-sn-glycerol 3-phosphate) by esterifying an acyl-group to the sn-2 position of the glycerol backbone. Next, magnesium-dependent phosphatidate phosphatase catalyzes the conversion of phosphatidic acid into diacylglycerol. Last, the enzyme diacylglycerol O-acyltransferase synthesizes triacylglycerol from diacylglycerol and a fatty acyl-CoA.

Proteins
Glycerol-3-phosphate dehydrogenase [NAD(+)], cytoplasmic (Gpd1, P13707); Glycerol-3-phosphate dehydrogenase [NAD(+)], cytoplasmic (Gpd1, Q5DTS5); Glycerol-3-phosphate acyltransferase; 1-acyl-sn-glycerol-3-phosphate acyltransferase

Genes in the diagram
Gpam, Agpat1, Lpin1, Dgat1

Metabolites
Coenzyme A; DG(16:1(9Z)/20:3(8Z,11Z,14Z)/0:0); Dihomo-γ-Linolenoyl-CoA; Dihydroxyacetone phosphate; Glycerol 3-phosphate; Hydrogen Ion; LysoPA(16:1(9Z)/0:0); NAD; NADH; Oleoyl-CoA; PA(16:1(9Z)/20:3(8Z,11Z,14Z)); Palmitoleyl-CoA; Phosphate; TG(16:1(9Z)/20:3(8Z,11Z,14Z)/18:1(9Z)); Water

Reactions among these elements
1. Dihydroxyacetone phosphate + NADH => Glycerol 3-phosphate + NAD; enzyme: Glycerol-3-phosphate dehydrogenase [NAD(+)], cytoplasmic (Gpd1)
2. Palmitoleyl-CoA + Glycerol 3-phosphate => Coenzyme A + LysoPA(16:1(9Z)/0:0); enzyme: Glycerol-3-phosphate acyltransferase (Gpam), glycerol-3-phosphate acyltransferase
3. LysoPA(16:1(9Z)/0:0) + Dihomo-γ-Linolenoyl-CoA => Coenzyme A + PA(16:1(9Z)/20:3(8Z,11Z,14Z)); enzyme: 1-Acyl-sn-glycerol-3-phosphate acyltransferase (Agpat2)
4. PA(16:1(9Z)/20:3(8Z,11Z,14Z)) + Water => DG(16:1(9Z)/20:3(8Z,11Z,14Z)/0:0) + Phosphate; enzyme: Phosphatidate phosphatase (Lpin1)
5. DG(16:1(9Z)/20:3(8Z,11Z,14Z)/0:0) + Oleoyl-CoA => TG(16:1(9Z)/20:3(8Z,11Z,14Z)/18:1(9Z)) + Coenzyme A; enzyme: Diacylglycerol O-acyltransferase